# Propanoate metabolism - Burkholderia pseudomallei MSHR305
KEGG pathway bpse00640
Organism: Burkholderia pseudomallei MSHR305 (Prokaryotes > Bacteria > Betaproteobacteria > Burkholderia)
Genes are placed on KEGG's reference pathway by orthology. The organism may not use every step.
Class: Metabolism > Carbohydrate metabolism

[Methylcitrate cycle (module M00982, complete in this genome)]
1. Oxaloacetate + Propanoyl-CoA <=> 2-Methylcitrate. 2-Methylcitrate + CoA <=> Propanoyl-CoA + Oxaloacetate + H2O (R00931, EC 2.3.3.5). Catalysed by 2-methylcitrate synthase: BDL_6099.
2. 2-Methylcitrate => 2-Methyl-trans-aconitate. 2-Methylcitrate <=> 2-Methyl-trans-aconitate + H2O (R11263, EC 4.2.1.117). Catalysed by 2-methylcitrate dehydratase (2-methyl-trans-aconitate forming): acnD (BDL_6100).
3. 2-Methyl-trans-aconitate <=> (Z)-But-2-ene-1,2,3-tricarboxylate (R11264, EC 5.3.3.-). Catalysed by 2-methylaconitate isomerase: prpF (BDL_6101).
  Alternative to steps 2-3: 2-Methylcitrate => (Z)-But-2-ene-1,2,3-tricarboxylate. 2-Methylcitrate <=> (Z)-But-2-ene-1,2,3-tricarboxylate + H2O (R04424, EC 4.2.1.79). Catalysed by 2-methylcitrate dehydratase: prpD (BDL_5079), BDL_5629.
4. (Z)-But-2-ene-1,2,3-tricarboxylate <=> (2S,3R)-3-Hydroxybutane-1,2,3-tricarboxylate. (2S,3R)-3-Hydroxybutane-1,2,3-tricarboxylate <=> (Z)-But-2-ene-1,2,3-tricarboxylate + H2O (R04425, EC 4.2.1.99). Catalysed by aconitate hydratase A / 2-methylisocitrate dehydratase: acnA (BDL_5080).
5. (2S,3R)-3-Hydroxybutane-1,2,3-tricarboxylate <=> Succinate. (2S,3R)-3-Hydroxybutane-1,2,3-tricarboxylate <=> Pyruvate + Succinate (R00409, EC 4.1.3.30). Catalysed by isocitrate/methylisocitrate lyase: aceA (BDL_3360); methylisocitrate lyase: prpB (BDL_6098).
6. Succinate => Fumarate. Quinone + Succinate <=> Hydroquinone + Fumarate (R02164, EC 1.3.5.1). Catalysed by succinate dehydrogenase flavoprotein subunit: sdhA (BDL_5072); succinate dehydrogenase iron-sulfur subunit: BDL_5071, BDL_5736; succinate dehydrogenase cytochrome b subunit: sdhC (BDL_5074); succinate dehydrogenase membrane anchor subunit: sdhD (BDL_5073).
7. Fumarate => (S)-Malate. (S)-Malate <=> Fumarate + H2O (R01082, EC 4.2.1.2). Catalysed by fumarate hydratase, class I: BDL_3612; fumarate hydratase, class II: fumC (BDL_2969).
8. (S)-Malate => Oxaloacetate. (S)-Malate + NAD+ <=> Oxaloacetate + NADH + H+ (R00342, EC 1.1.1.37). Catalysed by malate dehydrogenase: mdh (BDL_5076).

[Further reactions]
  Propenoyl-CoA <=> 3-Hydroxypropionyl-CoA. 3-Hydroxypropionyl-CoA <=> Propenoyl-CoA + H2O (R03045, EC 4.2.1.17). Catalysed by enoyl-CoA hydratase: BDL_2376; 3-hydroxyacyl-CoA dehydrogenase / enoyl-CoA hydratase / 3-hydroxybutyryl-CoA epimerase: BDL_1881.
  3-Oxopropanoate => Acetyl-CoA. 3-Oxopropanoate + CoA + NAD+ <=> Acetyl-CoA + CO2 + NADH + H+ (R00705, EC 1.2.1.18, 1.2.1.27). Catalysed by malonate-semialdehyde dehydrogenase (acetylating) / methylmalonate-semialdehyde dehydrogenase: mmsA (BDL_1957), mmsA (BDL_3846), mmsA (BDL_3977).
  3-Oxopropanoate => Acetyl-CoA. 3-Oxopropanoate + CoA + NADP+ <=> Acetyl-CoA + CO2 + NADPH + H+ (R00706, EC 1.2.1.18). Catalysed by malonate-semialdehyde dehydrogenase (acetylating) / methylmalonate-semialdehyde dehydrogenase: mmsA.
  Propanoyl-CoA <=> Propionyladenylate. Propionyladenylate + CoA <=> AMP + Propanoyl-CoA (R00926, EC 6.2.1.1). Catalysed by acetyl-CoA synthetase: acs (BDL_3615), BDL_3845, BDL_634.
  Propionyladenylate <=> Propanoate. ATP + Propanoate <=> Diphosphate + Propionyladenylate (R01354, EC 6.2.1.1). Catalysed by acetyl-CoA synthetase: acs, BDL_3845, BDL_634.
  Propanoyl phosphate <=> Propanoyl-CoA. Propanoyl-CoA + Orthophosphate <=> Propanoyl phosphate + CoA (R00921, EC 2.3.1.8). Catalysed by phosphate acetyltransferase: BDL_5363.
  Thiamin diphosphate + 2-Oxobutanoate => 2-(alpha-Hydroxypropyl)thiamine diphosphate. 2-Oxobutanoate + Thiamin diphosphate <=> 2-(alpha-Hydroxypropyl)thiamine diphosphate + CO2 (R10996, EC 1.2.4.4). Catalysed by 2-oxoisovalerate dehydrogenase E1 component subunit alpha: bkdA1 (BDL_5748); 2-oxoisovalerate dehydrogenase E1 component subunit beta: bkdA2 (BDL_5747).
  2-(alpha-Hydroxypropyl)thiamine diphosphate + Enzyme N6-(lipoyl)lysine <=> Enzyme N6-(S-propyldihydrolipoyl)lysine + Thiamin diphosphate (R10997, EC 1.2.4.4). Catalysed by 2-oxoisovalerate dehydrogenase E1 component subunit alpha: bkdA1; 2-oxoisovalerate dehydrogenase E1 component subunit beta: bkdA2.
  Enzyme N6-(S-propyldihydrolipoyl)lysine => Enzyme N6-(dihydrolipoyl)lysine + Propanoyl-CoA. Propanoyl-CoA + Enzyme N6-(dihydrolipoyl)lysine <=> CoA + Enzyme N6-(S-propyldihydrolipoyl)lysine (R10998, EC 2.3.1.168). Catalysed by 2-oxoisovalerate dehydrogenase E2 component (dihydrolipoyl transacylase): bkdB (BDL_5746).
  Enzyme N6-(dihydrolipoyl)lysine => Enzyme N6-(lipoyl)lysine. Enzyme N6-(dihydrolipoyl)lysine + NAD+ <=> Enzyme N6-(lipoyl)lysine + NADH + H+ (R07618, EC 1.8.1.4). Catalysed by dihydrolipoyl dehydrogenase: lpdA (BDL_3191), lpdA (BDL_440), lpdA (BDL_5745).
  Propanoate <=> Propanoyl phosphate. ATP + Propanoate <=> ADP + Propanoyl phosphate (R01353, EC 2.7.2.1). Catalysed by acetate kinase: ackA (BDL_5364).
  3-Oxopropanoate <=> beta-Alanine. L-Alanine + 3-Oxopropanoate <=> Pyruvate + beta-Alanine (R00907, EC 2.6.1.18). Catalysed by beta-alanine--pyruvate transaminase: BDL_2796, BDL_3976.
  beta-Alanine <=> 3-Oxopropanoate. beta-Alanine + 2-Oxoglutarate <=> 3-Oxopropanoate + L-Glutamate (R00908, EC 2.6.1.19). Catalysed by 4-aminobutyrate aminotransferase: gabT (BDL_5482), gabT (BDL_6178).
  Acetyl-CoA => Malonyl-CoA. ATP + Acetyl-CoA + HCO3- <=> ADP + Orthophosphate + Malonyl-CoA (R00742, EC 6.4.1.2). Catalysed by acetyl-CoA carboxylase, biotin carboxylase subunit: accC (BDL_2456), accC (BDL_6087); acetyl-CoA carboxylase carboxyl transferase subunit alpha: accA (BDL_3302); acetyl-CoA carboxylase carboxyl transferase subunit beta: accD (BDL_5049); acetyl-CoA carboxylase biotin carboxyl carrier protein: accB (BDL_2457), BDL_6088.
  (S)-Methylmalonate semialdehyde => Propanoyl-CoA. (S)-Methylmalonate semialdehyde + CoA + NAD+ <=> Propanoyl-CoA + CO2 + NADH + H+ (R00935, EC 1.2.1.27). Catalysed by malonate-semialdehyde dehydrogenase (acetylating) / methylmalonate-semialdehyde dehydrogenase: mmsA.
  Succinate <=> Succinyl-CoA. ATP + Succinate + CoA <=> ADP + Orthophosphate + Succinyl-CoA (R00405, EC 6.2.1.5). Catalysed by succinyl-CoA synthetase alpha subunit: sucD (BDL_1247); succinyl-CoA synthetase beta subunit: sucC (BDL_1248).
  Glycerone phosphate => Methylglyoxal. Glycerone phosphate <=> Methylglyoxal + Orthophosphate (R01016, EC 4.2.3.3). Catalysed by methylglyoxal synthase: mgsA (BDL_860).
  Methylglyoxal => Hydroxyacetone. Methylglyoxal + NADPH + H+ <=> Hydroxyacetone + NADP+ (R02528, EC 1.1.1.-). Catalysed by NADP-dependent alcohol dehydrogenase: BDL_4550.

[Compounds on the reference map, across all species]
Acetyl-CoA; Oxaloacetate; Succinate; Thiamin diphosphate; Malonyl-CoA; Succinyl-CoA; beta-Alanine; Propanoyl-CoA; 2-Oxobutanoate; Glycerone phosphate; Propanoate; (S)-Lactate; 3-Oxopropanoate; (S)-Lactaldehyde; Propanal; Acrylic acid; Methylglyoxal; Propane-1,2-diol; (S)-Methylmalonyl-CoA; Propynoate; Lactoyl-CoA; Propenoyl-CoA; 3-Hydroxypropanoate; (R)-Methylmalonyl-CoA; Methylmalonate; 2-Methylcitrate; beta-Alanyl-CoA; Propanoyl phosphate; (Z)-But-2-ene-1,2,3-tricarboxylate; (2S,3R)-3-Hydroxybutane-1,2,3-tricarboxylate; Hydroxyacetone; 3-Hydroxypropionyl-CoA; Propane-1-ol; Propionyladenylate; 2-Hydroxybutanoic acid; 3-Oxopropionyl-CoA; (S)-Methylmalonate semialdehyde; Enzyme N6-(lipoyl)lysine; Enzyme N6-(dihydrolipoyl)lysine; 2-(alpha-Hydroxypropyl)thiamine diphosphate; Enzyme N6-(S-propyldihydrolipoyl)lysine; 2-Methyl-trans-aconitate

[Modules complete in this genome]
  Methylcitrate cycle (M00982)

[Related pathways]
  Glycolysis / Gluconeogenesis; Citrate cycle (TCA cycle); Glycine, serine and threonine metabolism; Cysteine and methionine metabolism; Valine, leucine and isoleucine degradation; beta-Alanine metabolism; Pyruvate metabolism; C5-Branched dibasic acid metabolism; Pantothenate and CoA biosynthesis
